AGORA2 Escherichia coli KTE214: Nitrogen metabolism
Organism: Escherichia coli KTE214
4 reactions and 4 genes.

reaction | equation | compartment | EC | gene rule | PMID
NADH:hydroxylamine oxidoreductase | H2O + NAD+ + Ammonium <=> 2 H+ + Hydroxylamine + NADH | cytosol | - | WP_000458843.1 or A173_RS15780 | -
nitric oxide dioxygenase | NADH + 2 Nitric oxide + 2 O2 => H+ + NAD+ + 2 Nitrate | cytosol | 1.14.12.17 | 1181760.3.3903_88.peg | -
nitric oxide dioxygenase | NADPH + 2 Nitric oxide + 2 O2 => H+ + NADP+ + 2 Nitrate | cytosol | 1.14.12.17 | 1181760.3.3903_88.peg | -
Ureidoglycolate hydrolase | H2O + 2 H+ + (-)-Ureidoglycolate => CO2 + glyoxylate + 2 Ammonium | cytosol | 3.5.3.19 | A173_RS17325 | -